Arginine Biosynthesis in Symbiobacterium thermophilum IAM 14863
Subsystem of Symbiobacterium_thermophilum_IAM_14863_SEED_model (yw595/SEED), a genome-scale metabolic model of Symbiobacterium thermophilum IAM 14863. It holds 8 reactions and 9 genes.

reaction | equation | compartment | EC | gene rule | PMID
rxn01637: N2-Acetyl-L-ornithine:2-oxoglutarate aminotransferase | 2-Oxoglutarate + N-Acetylornithine ⇌ L-Glutamate + 2-Acetamido-5-oxopentanoate | cytosol | 2.6.1.11 | peg.2756 | -
rxn01636: N2-Acetyl-L-ornithine:L-glutamate N-acetyltransferase | L-Glutamate + N-Acetylornithine ⇌ Ornithine + N-Acetyl-L-glutamate | cytosol | 2.3.1.35 | peg.2765 | -
rxn01019: Carbamoyl-phosphate:L-ornithine carbamoyltransferase | Ornithine + Carbamoylphosphate → Phosphate + 2 H+ + Citrulline | cytosol | 2.1.3.3 | peg.2891 | -
rxn01434: L-Citrulline:L-aspartate ligase (AMP-forming) | ATP + L-Aspartate + Citrulline ⇌ PPi + AMP + L-Argininosuccinate | cytosol | 6.3.4.5 | peg.2749 | -
rxn00802: N-(L-Argininosuccinate) arginie-lyase | L-Argininosuccinate ⇌ L-Arginine + Fumarate | cytosol | 4.3.2.1 | (peg.2628) or (peg.463) | -
rxn01917: ATP:N-acetyl-L-glutamate 5-phosphotransferase | ATP + H+ + N-Acetyl-L-glutamate ⇌ ADP + n-acetylglutamyl-phosphate | cytosol | 2.7.2.8 | peg.2757 | -
rxn02465: N-Acetyl-L-glutamate-5-semialdehyde:NADP+ 5-oxidoreductase | NADPH + n-acetylglutamyl-phosphate → NADP + Phosphate + 2-Acetamido-5-oxopentanoate | cytosol | 1.2.1.38 | peg.2767 | -
rxn00192: Acetyl-CoA:L-glutamate N-acetyltransferase | Acetyl-CoA + L-Glutamate → CoA + H+ + N-Acetyl-L-glutamate | cytosol | 2.3.1.1 | peg.2765 and peg.2766 | -